# Cardiolipin Biosynthesis CL(i-14:0/18:0/i-19:0/21:0) (PW326322)

Organism: Mus musculus
Category: Metabolic
Propagated by homology from PW242049

## Summary
Cardiolipin (CL) is an important component of the inner mitochondrial membrane where it constitutes about 20% of the total lipid composition. It is essential for the optimal function of numerous enzymes that are involved in mitochondrial energy metabolism (Wikipedia). Cardiolipin biosynthesis occurs mainly in the mitochondria, but there also exists an alternative synthesis route for CDP-diacylglycerol that takes place in the endoplasmic reticulum. This second route may supplement this pathway. All membrane-localized enzymes are coloured dark green in the image. First, dihydroxyacetone phosphate (or glycerone phosphate) from glycolysis is used by the cytosolic enzyme glycerol-3-phosphate dehydrogenase [NAD(+)] to synthesize sn-glycerol 3-phosphate. Second, the mitochondrial outer membrane enzyme glycerol-3-phosphate acyltransferase esterifies an acyl-group to the sn-1 position of sn-glycerol 3-phosphate to form 1-acyl-sn-glycerol 3-phosphate (lysophosphatidic acid or LPA). Third, the enzyme 1-acyl-sn-glycerol-3-phosphate acyltransferase converts LPA into phosphatidic acid (PA or 1,2-diacyl-sn-glycerol 3-phosphate) by esterifying an acyl-group to the sn-2 position of the glycerol backbone. PA is then transferred to the inner mitochondrial membrane to continue cardiolipin synthesis. Fourth, magnesium-dependent phosphatidate cytidylyltransferase catalyzes the conversion of PA into CDP-diacylglycerol. Fifth, CDP-diacylglycerol--glycerol-3-phosphate 3-phosphatidyltransferase synthesizes phosphatidylglycerophosphate (PGP). Sixth, phosphatidylglycerophosphatase and protein-tyrosine phosphatase dephosphorylates PGP to form phosphatidylglycerol (PG). Last, cardiolipin synthase catalyzes the synthesis of cardiolipin by transferring a phosphatidyl group from a second CDP-diacylglycerol to PG. It requires a divalent metal cation cofactor.

## Reactions among these elements
1. Dihydroxyacetone phosphate + NADH => Glycerol 3-phosphate + NAD; enzyme: Glycerol-3-phosphate dehydrogenase [NAD(+)], cytoplasmic (Gpd1)
2. Isotetradecanoyl-CoA + Glycerol 3-phosphate => Coenzyme A + LysoPA(i-14:0/0:0); enzyme: Glycerol-3-phosphate acyltransferase

## Proteins
Glycerol-3-phosphate dehydrogenase [NAD(+)], cytoplasmic (Gpd1, P13707); Glycerol-3-phosphate dehydrogenase [NAD(+)], cytoplasmic (Gpd1, Q5DTS5); 1-Acyl-sn-glycerol-3-phosphate acyltransferase epsilon (Agpat5, Q9D1E8); 1-acyl-sn-glycerol-3-phosphate acyltransferase epsilon (Agpat5, Q8CGN6); Phosphatidate cytidylyltransferase 2 (Cds2, Q99L43); Phosphatidate cytidylyltransferase 2 (Cds2, Q6NSU1); CDP-diacylglycerol--glycerol-3-phosphate 3-phosphatidyltransferase, mitochondrial (Pgs1, Q8BHF7); CDP-diacylglycerol--glycerol-3-phosphate 3-phosphatidyltransferase, mitochondrial (Pgs1, Q8R4R7); Phosphatidylglycerophosphatase and protein-tyrosine phosphatase 1 (Ptpmt1, Q66GT5); Phosphatidylglycerophosphatase and protein-tyrosine phosphatase 1 (Ptpmt1, Q9D622); Glycerol-3-phosphate acyltransferase; Cardiolipin synthase

## Genes in the diagram
Gpam, Crls1

## Metabolites
Coenzyme A; Cytidine monophosphate; Cytidine triphosphate; Dihydroxyacetone phosphate; Glycerol 3-phosphate; Hydrogen Ion; Isotetradecanoyl-CoA; LysoPA(i-14:0/0:0); NAD; NADH; PG(16:0/16:0); Phosphate; Pyrophosphate; Stearoyl-CoA; Water